A KEGG organism pathway
Organism: Vibrio ostreae (Prokaryotes > Bacteria > other Gammaproteobacteria > Vibrio)
Derived from the reference map by orthology, which does not show that the pathway is active here.
Only part of this genome's gene assignments is listed here. (part 1 of 2)

Reaction sequence 1:
(1) L-Glutamate <=> L-Glutamyl-tRNA(Glu). tRNA(Glu) + L-Glutamate + ATP <=> L-Glutamyl-tRNA(Glu) + Diphosphate + AMP (R05578, EC 6.1.1.17). Catalysed by glutamyl-tRNA synthetase: gltX (KNV97_06810).
(2) L-Glutamyl-tRNA(Glu) <=> (S)-4-Amino-5-oxopentanoate. L-Glutamyl-tRNA(Glu) + NADPH + H+ <=> (S)-4-Amino-5-oxopentanoate + tRNA(Glu) + NADP+ (R04109, EC 1.2.1.70). Catalysed by glutamyl-tRNA reductase: hemA (KNV97_07095).
(3) (S)-4-Amino-5-oxopentanoate <=> 5-Aminolevulinate. 5-Aminolevulinate <=> (S)-4-Amino-5-oxopentanoate (R02272, EC 5.4.3.8). Catalysed by glutamate-1-semialdehyde 2,1-aminomutase: hemL (KNV97_21340).
(4) 5-Aminolevulinate <=> Porphobilinogen. 2 5-Aminolevulinate <=> Porphobilinogen + 2 H2O (R00036, EC 4.2.1.24). Catalysed by porphobilinogen synthase: hemB (KNV97_03225), hemB (KNV97_19185).
(5) Porphobilinogen <=> Hydroxymethylbilane. 4 Porphobilinogen + H2O <=> Hydroxymethylbilane + 4 Ammonia (R00084, EC 2.5.1.61). Catalysed by hydroxymethylbilane synthase: hemC (KNV97_19245).
(6) Hydroxymethylbilane <=> Uroporphyrinogen III. Hydroxymethylbilane <=> Uroporphyrinogen III + H2O (R03165, EC 4.2.1.75). Catalysed by uroporphyrinogen-III synthase: KNV97_19240.
(7) Uroporphyrinogen III <=> Coproporphyrinogen III. Uroporphyrinogen III <=> Coproporphyrinogen III + 4 CO2 (R03197, EC 4.1.1.37). Catalysed by uroporphyrinogen decarboxylase: hemE (KNV97_17440).
(8) Coproporphyrinogen III <=> Protoporphyrinogen IX. Coproporphyrinogen III + Oxygen <=> Protoporphyrinogen IX + 2 CO2 + 2 H2O (R03220, EC 1.3.3.3). Catalysed by coproporphyrinogen III oxidase: hemF (KNV97_18445). Alternatively: Coproporphyrinogen III + 2 S-Adenosyl-L-methionine <=> Protoporphyrinogen IX + 2 CO2 + 2 L-Methionine + 2 5'-Deoxyadenosine (R06895, EC 1.3.98.3). Catalysed by oxygen-independent coproporphyrinogen III oxidase: hemN (KNV97_19225).
(9) Protoporphyrinogen IX <=> Protoporphyrin. Protoporphyrinogen IX + 3 Quinone <=> Protoporphyrin + 3 Hydroquinone (R09489, EC 1.3.5.3). Catalysed by menaquinone-dependent protoporphyrinogen oxidase: hemG (KNV97_18895).
(10) Protoporphyrin <=> Heme. Protoporphyrin + Fe2+ <=> Heme + 2 H+ (R00310, EC 4.98.1.1). Catalysed by protoporphyrin/coproporphyrin ferrochelatase: hemH (KNV97_14220).

Reaction sequence 2:
(1) GTP <=> 2,5-Diamino-6-(5-phospho-D-ribosylamino)pyrimidin-4(3H)-one. GTP + 4 H2O <=> Formate + 2,5-Diamino-6-(5-phospho-D-ribosylamino)pyrimidin-4(3H)-one + 2 Orthophosphate (R00425, EC 3.5.4.25). Catalysed by GTP cyclohydrolase II: KNV97_10275; 3,4-dihydroxy 2-butanone 4-phosphate synthase / GTP cyclohydrolase II: ribB (KNV97_06570), ribB (KNV97_10025).
(2) 2,5-Diamino-6-(5-phospho-D-ribosylamino)pyrimidin-4(3H)-one <=> 5-Amino-6-(5'-phosphoribosylamino)uracil. 2,5-Diamino-6-(5-phospho-D-ribosylamino)pyrimidin-4(3H)-one + H2O <=> 5-Amino-6-(5'-phosphoribosylamino)uracil + Ammonia (R03459, EC 3.5.4.26). Catalysed by diaminohydroxyphosphoribosylaminopyrimidine deaminase / 5-amino-6-(5-phosphoribosylamino)uracil reductase: ribD (KNV97_06560).
(3) 5-Amino-6-(5'-phosphoribosylamino)uracil <=> 5-Amino-6-(5'-phospho-D-ribitylamino)uracil. 5-Amino-6-(5'-phospho-D-ribitylamino)uracil + NADP+ <=> 5-Amino-6-(5'-phosphoribosylamino)uracil + NADPH + H+ (R03458, EC 1.1.1.193). Catalysed by diaminohydroxyphosphoribosylaminopyrimidine deaminase / 5-amino-6-(5-phosphoribosylamino)uracil reductase: ribD.
(4) 5-Amino-6-(5'-phospho-D-ribitylamino)uracil <=> 5-Amino-6-(1-D-ribitylamino)uracil. 5-Amino-6-(5'-phospho-D-ribitylamino)uracil + H2O <=> 5-Amino-6-(1-D-ribitylamino)uracil + Orthophosphate (R07280, EC 3.1.3.104). Catalysed by FMN hydrolase / 5-amino-6-(5-phospho-D-ribitylamino)uracil phosphatase: yigB (KNV97_19285).
(5) New starting compound: D-Ribulose 5-phosphate <=> L-3,4-Dihydroxybutan-2-one 4-phosphate. D-Ribulose 5-phosphate <=> L-3,4-Dihydroxybutan-2-one 4-phosphate + Formate (R07281, EC 4.1.99.12). Catalysed by 3,4-dihydroxy 2-butanone 4-phosphate synthase: ribB (KNV97_04585); 3,4-dihydroxy 2-butanone 4-phosphate synthase / GTP cyclohydrolase II: ribB.
(6) 5-Amino-6-(1-D-ribitylamino)uracil + L-3,4-Dihydroxybutan-2-one 4-phosphate <=> 6,7-Dimethyl-8-(D-ribityl)lumazine. 5-Amino-6-(1-D-ribitylamino)uracil + L-3,4-Dihydroxybutan-2-one 4-phosphate <=> 6,7-Dimethyl-8-(D-ribityl)lumazine + 2 H2O + Orthophosphate (R04457, EC 2.5.1.78). Catalysed by 6,7-dimethyl-8-ribityllumazine synthase: ribE (KNV97_06575).
(7) 6,7-Dimethyl-8-(D-ribityl)lumazine <=> Riboflavin. 2 6,7-Dimethyl-8-(D-ribityl)lumazine <=> Riboflavin + 5-Amino-6-(1-D-ribitylamino)uracil (R00066, EC 2.5.1.9). Catalysed by riboflavin synthase: KNV97_06565.
(8) Riboflavin <=> FMN. ATP + Riboflavin <=> ADP + FMN (R00549, EC 2.7.1.26). Catalysed by riboflavin kinase / FMN adenylyltransferase: ribF (KNV97_21615).
(9) FMN <=> FAD. ATP + FMN <=> Diphosphate + FAD (R00161, EC 2.7.7.2). Catalysed by riboflavin kinase / FMN adenylyltransferase: ribF.

Reaction sequence 3 (genes listed for only part of it):
(1) Pyruvate <=> (S)-2-Acetolactate. (S)-2-Acetolactate + CO2 <=> 2 Pyruvate (R00226, EC 2.2.1.6). Catalysed by acetolactate synthase I/II/III large subunit: KNV97_18555, KNV97_20885; acetolactate synthase I/III small subunit: ilvN (KNV97_20890); acetolactate synthase II small subunit: ilvM (KNV97_18560).
(2) (S)-2-Acetolactate <=> 3-Hydroxy-3-methyl-2-oxobutanoic acid (R05071, EC 1.1.1.86). Catalysed by ketol-acid reductoisomerase: ilvC (KNV97_18385).
(3) 3-Hydroxy-3-methyl-2-oxobutanoic acid <=> (R)-2,3-Dihydroxy-3-methylbutanoate. (R)-2,3-Dihydroxy-3-methylbutanoate + NADP+ <=> 3-Hydroxy-3-methyl-2-oxobutanoic acid + NADPH + H+ (R04440, EC 1.1.1.86). Catalysed by ketol-acid reductoisomerase: ilvC.
  Alternative to steps 2-3: (S)-2-Acetolactate => (R)-2,3-Dihydroxy-3-methylbutanoate. (R)-2,3-Dihydroxy-3-methylbutanoate + NADP+ <=> (S)-2-Acetolactate + NADPH + H+ (R04439, EC 1.1.1.86). Catalysed by ketol-acid reductoisomerase: ilvC.
(4) (R)-2,3-Dihydroxy-3-methylbutanoate <=> 3-Methyl-2-oxobutanoic acid. (R)-2,3-Dihydroxy-3-methylbutanoate <=> 3-Methyl-2-oxobutanoic acid + H2O (R04441, EC 4.2.1.9). Catalysed by dihydroxy-acid dehydratase: ilvD (KNV97_18565).
(5) 3-Methyl-2-oxobutanoic acid <=> L-Valine. Reaction R01214.
(6) New starting compound: 2-Oxobutanoate <=> (S)-2-Aceto-2-hydroxybutanoate. Pyruvate + 2-Oxobutanoate <=> (S)-2-Aceto-2-hydroxybutanoate + CO2 (R08648, EC 2.2.1.6). Catalysed by acetolactate synthase I/II/III large subunit: KNV97_18555, KNV97_20885; acetolactate synthase I/III small subunit: ilvN; acetolactate synthase II small subunit: ilvM.
(7) (S)-2-Aceto-2-hydroxybutanoate <=> (R)-3-Hydroxy-3-methyl-2-oxopentanoate (R05069, EC 1.1.1.86). Catalysed by ketol-acid reductoisomerase: ilvC.
(8) (R)-3-Hydroxy-3-methyl-2-oxopentanoate <=> (R)-2,3-Dihydroxy-3-methylpentanoate. (R)-2,3-Dihydroxy-3-methylpentanoate + NADP+ <=> (R)-3-Hydroxy-3-methyl-2-oxopentanoate + NADPH + H+ (R05068, EC 1.1.1.86). Catalysed by ketol-acid reductoisomerase: ilvC.
(9) (R)-2,3-Dihydroxy-3-methylpentanoate <=> (S)-3-Methyl-2-oxopentanoic acid. (R)-2,3-Dihydroxy-3-methylpentanoate <=> (S)-3-Methyl-2-oxopentanoic acid + H2O (R05070, EC 4.2.1.9). Catalysed by dihydroxy-acid dehydratase: ilvD.
(10) (S)-3-Methyl-2-oxopentanoic acid <=> L-Isoleucine. Reaction R02199.

Reaction sequence 4:
(1) Phosphoenolpyruvate + D-Erythrose 4-phosphate <=> 2-Dehydro-3-deoxy-D-arabino-heptonate 7-phosphate. Phosphoenolpyruvate + D-Erythrose 4-phosphate + H2O <=> 2-Dehydro-3-deoxy-D-arabino-heptonate 7-phosphate + Orthophosphate (R01826, EC 2.5.1.54). Catalysed by 3-deoxy-7-phosphoheptulonate synthase: aroG (KNV97_03940), KNV97_06265, KNV97_11145, KNV97_21680.
(2) 2-Dehydro-3-deoxy-D-arabino-heptonate 7-phosphate <=> 3-Dehydroquinate. 2-Dehydro-3-deoxy-D-arabino-heptonate 7-phosphate <=> 3-Dehydroquinate + Orthophosphate (R03083, EC 4.2.3.4). Catalysed by 3-dehydroquinate synthase: aroB (KNV97_20160).
(3) 3-Dehydroquinate <=> 3-Dehydroshikimate. 3-Dehydroquinate <=> 3-Dehydroshikimate + H2O (R03084, EC 4.2.1.10). Catalysed by 3-dehydroquinate dehydratase II: aroQ (KNV97_17635).
(4) 3-Dehydroshikimate <=> Shikimate. Shikimate + NADP+ <=> 3-Dehydroshikimate + NADPH + H+ (R02413, EC 1.1.1.25). Catalysed by shikimate dehydrogenase: aroE (KNV97_18440).
(5) Shikimate <=> Shikimate 3-phosphate. ATP + Shikimate <=> ADP + Shikimate 3-phosphate (R02412, EC 2.7.1.71). Catalysed by shikimate kinase: aroK (KNV97_20155).
(6) Shikimate 3-phosphate <=> 5-O-(1-Carboxyvinyl)-3-phosphoshikimate. Phosphoenolpyruvate + Shikimate 3-phosphate <=> Orthophosphate + 5-O-(1-Carboxyvinyl)-3-phosphoshikimate (R03460, EC 2.5.1.19). Catalysed by 3-phosphoshikimate 1-carboxyvinyltransferase: aroA (KNV97_09490).
(7) 5-O-(1-Carboxyvinyl)-3-phosphoshikimate <=> Chorismate. 5-O-(1-Carboxyvinyl)-3-phosphoshikimate <=> Chorismate + Orthophosphate (R01714, EC 4.2.3.5). Catalysed by chorismate synthase: aroC (KNV97_07430).

Reaction sequence 5:
(1) Chorismate <=> Anthranilate. Chorismate + Ammonia <=> Anthranilate + Pyruvate + H2O (R00985, EC 4.1.3.27). Catalysed by anthranilate synthase component I: KNV97_12260; anthranilate synthase component II: KNV97_12265. Alternatively: Chorismate + L-Glutamine <=> Anthranilate + Pyruvate + L-Glutamate (R00986, EC 4.1.3.27). Catalysed by anthranilate synthase component I: KNV97_12260; anthranilate synthase component II: KNV97_12265.
(2) Anthranilate <=> N-(5-Phospho-D-ribosyl)anthranilate. N-(5-Phospho-D-ribosyl)anthranilate + Diphosphate <=> Anthranilate + 5-Phospho-alpha-D-ribose 1-diphosphate (R01073, EC 2.4.2.18). Catalysed by anthranilate phosphoribosyltransferase: trpD (KNV97_12270).
(3) N-(5-Phospho-D-ribosyl)anthranilate <=> 1-(2-Carboxyphenylamino)-1-deoxy-D-ribulose 5-phosphate (R03509, EC 5.3.1.24). Catalysed by indole-3-glycerol phosphate synthase / phosphoribosylanthranilate isomerase: trpCF (KNV97_12275).
(4) 1-(2-Carboxyphenylamino)-1-deoxy-D-ribulose 5-phosphate <=> Indoleglycerol phosphate. 1-(2-Carboxyphenylamino)-1-deoxy-D-ribulose 5-phosphate <=> Indoleglycerol phosphate + CO2 + H2O (R03508, EC 4.1.1.48). Catalysed by indole-3-glycerol phosphate synthase / phosphoribosylanthranilate isomerase: trpCF.
(5) Indoleglycerol phosphate <=> L-Tryptophan. L-Serine + Indoleglycerol phosphate <=> L-Tryptophan + D-Glyceraldehyde 3-phosphate + H2O (R02722, EC 4.2.1.20). Catalysed by tryptophan synthase alpha chain: trpA (KNV97_12285); tryptophan synthase beta chain: trpB (KNV97_12280).

Reaction sequence 6:
(1) Acetyl-CoA + Oxaloacetate <=> Citrate. Citrate + CoA <=> Acetyl-CoA + H2O + Oxaloacetate (R00351, EC 2.3.3.5). Catalysed by 2-methylcitrate synthase: prpC (KNV97_10545).
(2) Citrate <=> cis-Aconitate. Citrate <=> cis-Aconitate + H2O (R01325, EC 4.2.1.3). Catalysed by aconitate hydratase 2 / 2-methylisocitrate dehydratase: acnB (KNV97_21295); aconitate hydratase A / 2-methylisocitrate dehydratase: acnA (KNV97_16355).
(3) cis-Aconitate <=> Isocitrate. Isocitrate <=> cis-Aconitate + H2O (R01900, EC 4.2.1.3). Catalysed by aconitate hydratase 2 / 2-methylisocitrate dehydratase: acnB; aconitate hydratase A / 2-methylisocitrate dehydratase: acnA.
(4) Isocitrate <=> Glyoxylate. Isocitrate <=> Succinate + Glyoxylate (R00479, EC 4.1.3.1). Catalysed by isocitrate/methylisocitrate lyase: aceA (KNV97_15140).
(5) Acetyl-CoA + Glyoxylate <=> (S)-Malate. (S)-Malate + CoA <=> Acetyl-CoA + H2O + Glyoxylate (R00472, EC 2.3.3.9). Catalysed by malate synthase: KNV97_03735, aceB (KNV97_15145).
(6) (S)-Malate <=> Oxaloacetate. (S)-Malate + NAD+ <=> Oxaloacetate + NADH + H+ (R00342, EC 1.1.1.37). Catalysed by malate dehydrogenase: mdh (KNV97_16860).

Reaction sequence 7:
(1) 3-Methyl-2-oxobutanoic acid + Acetyl-CoA <=> alpha-Isopropylmalate. alpha-Isopropylmalate + CoA <=> Acetyl-CoA + 3-Methyl-2-oxobutanoic acid + H2O (R01213, EC 2.3.3.13). Catalysed by 2-isopropylmalate synthase: KNV97_08750, leuA (KNV97_20860).
(2) alpha-Isopropylmalate <=> (2R,3S)-3-Isopropylmalate. alpha-Isopropylmalate <=> 2-Isopropylmaleate + H2O (R03968, EC 4.2.1.33). Catalysed by 3-isopropylmalate/(R)-2-methylmalate dehydratase large subunit: leuC (KNV97_20850); 3-isopropylmalate/(R)-2-methylmalate dehydratase small subunit: leuD (KNV97_20845). Then: (2R,3S)-3-Isopropylmalate <=> 2-Isopropylmaleate + H2O (R04001, EC 4.2.1.33). Catalysed by 3-isopropylmalate/(R)-2-methylmalate dehydratase large subunit: leuC; 3-isopropylmalate/(R)-2-methylmalate dehydratase small subunit: leuD.
(3) (2R,3S)-3-Isopropylmalate => 4-Methyl-2-oxopentanoate. (2R,3S)-3-Isopropylmalate + NAD+ <=> (2S)-2-Isopropyl-3-oxosuccinate + NADH + H+ (R04426, EC 1.1.1.85). Catalysed by 3-isopropylmalate dehydrogenase: leuB (KNV97_20855). Then: 4-Methyl-2-oxopentanoate + CO2 <=> (2S)-2-Isopropyl-3-oxosuccinate (R01652). Non-enzymatic.

Reaction sequence 8:
(1) L-Serine <=> O-Acetyl-L-serine. L-Serine + Acetyl-CoA <=> O-Acetyl-L-serine + CoA (R00586, EC 2.3.1.30). Catalysed by serine O-acetyltransferase: cysE (KNV97_20070).
(2) O-Acetyl-L-serine + Hydrogen sulfide <=> L-Cysteine. O-Acetyl-L-serine + Hydrogen sulfide <=> L-Cysteine + Acetate (R00897, EC 2.5.1.47). Catalysed by cysteine synthase: KNV97_08490, cysK (KNV97_14315).

Reaction sequence 9 (genes listed for only part of it):
(1) Chorismate <=> Prephenate (R01715, EC 5.4.99.5). Catalysed by chorismate mutase / prephenate dehydratase: pheA (KNV97_06310), pheA (KNV97_21725); chorismate mutase / prephenate dehydrogenase: tyrA (KNV97_06270), tyrA (KNV97_21685).
(2) Prephenate <=> Phenylpyruvate. Prephenate <=> Phenylpyruvate + H2O + CO2 (R01373, EC 4.2.1.51). Catalysed by chorismate mutase / prephenate dehydratase: pheA.
(3) Phenylpyruvate <=> L-Phenylalanine. Reaction R00694.

Reaction sequence 10 (genes listed for only part of it):
(1) Dimethylallyl diphosphate + Isopentenyl diphosphate <=> Geranyl diphosphate. Dimethylallyl diphosphate + Isopentenyl diphosphate <=> Diphosphate + Geranyl diphosphate (R01658, EC 2.5.1.1). Catalysed by farnesyl diphosphate synthase: ispA (KNV97_14585).
(2) Geranyl diphosphate + Isopentenyl diphosphate <=> trans,trans-Farnesyl diphosphate. Geranyl diphosphate + Isopentenyl diphosphate <=> Diphosphate + trans,trans-Farnesyl diphosphate (R02003, EC 2.5.1.10). Catalysed by farnesyl diphosphate synthase: ispA.
(3) trans,trans-Farnesyl diphosphate + Isopentenyl diphosphate <=> Geranylgeranyl diphosphate. Reaction R02061.

Reaction sequence 11 (genes listed for only part of it):
(1) D-Glyceraldehyde 3-phosphate + Pyruvate <=> 1-Deoxy-D-xylulose 5-phosphate. Reaction R05636.
(2) 1-Deoxy-D-xylulose 5-phosphate <=> 2-C-Methyl-D-erythritol 4-phosphate. 2-C-Methyl-D-erythritol 4-phosphate + NADP+ <=> 1-Deoxy-D-xylulose 5-phosphate + NADPH + H+ (R05688, EC 1.1.1.267). Catalysed by 1-deoxy-D-xylulose-5-phosphate reductoisomerase: ispC (KNV97_06640).
(3) 2-C-Methyl-D-erythritol 4-phosphate <=> 4-(Cytidine 5'-diphospho)-2-C-methyl-D-erythritol. 2-C-Methyl-D-erythritol 4-phosphate + CTP <=> 4-(Cytidine 5'-diphospho)-2-C-methyl-D-erythritol + Diphosphate (R05633, EC 2.7.7.60). Catalysed by 2-C-methyl-D-erythritol 4-phosphate cytidylyltransferase: ispD (KNV97_16085).
(4) 4-(Cytidine 5'-diphospho)-2-C-methyl-D-erythritol <=> 2-Phospho-4-(cytidine 5'-diphospho)-2-C-methyl-D-erythritol. 4-(Cytidine 5'-diphospho)-2-C-methyl-D-erythritol + ATP <=> 2-Phospho-4-(cytidine 5'-diphospho)-2-C-methyl-D-erythritol + ADP (R05634, EC 2.7.1.148). Catalysed by 4-diphosphocytidyl-2-C-methyl-D-erythritol kinase: ispE (KNV97_07085).
(5) 2-Phospho-4-(cytidine 5'-diphospho)-2-C-methyl-D-erythritol <=> 2-C-Methyl-D-erythritol 2,4-cyclodiphosphate. 2-Phospho-4-(cytidine 5'-diphospho)-2-C-methyl-D-erythritol <=> 2-C-Methyl-D-erythritol 2,4-cyclodiphosphate + CMP (R05637, EC 4.6.1.12). Catalysed by 2-C-methyl-D-erythritol 2,4-cyclodiphosphate synthase: ispF (KNV97_16080).
(6) 2-C-Methyl-D-erythritol 2,4-cyclodiphosphate <=> 1-Hydroxy-2-methyl-2-butenyl 4-diphosphate. 2-C-Methyl-D-erythritol 2,4-cyclodiphosphate + 2 Reduced ferredoxin <=> 1-Hydroxy-2-methyl-2-butenyl 4-diphosphate + H2O + 2 Oxidized ferredoxin (R08689, EC 1.17.7.1). Catalysed by (E)-4-hydroxy-3-methylbut-2-enyl-diphosphate synthase: ispG (KNV97_15030). Alternatively: 1-Hydroxy-2-methyl-2-butenyl 4-diphosphate + H2O + Oxidized flavodoxin <=> 2-C-Methyl-D-erythritol 2,4-cyclodiphosphate + Reduced flavodoxin (R10859, EC 1.17.7.3). Catalysed by (E)-4-hydroxy-3-methylbut-2-enyl-diphosphate synthase: ispG.
(7) 1-Hydroxy-2-methyl-2-butenyl 4-diphosphate <=> Isopentenyl diphosphate. 1-Hydroxy-2-methyl-2-butenyl 4-diphosphate + 2 Reduced ferredoxin + 2 H+ <=> Isopentenyl diphosphate + 2 Oxidized ferredoxin + H2O (R05884, EC 1.17.7.4). Catalysed by 4-hydroxy-3-methylbut-2-en-1-yl diphosphate reductase: ispH (KNV97_06220), ispH (KNV97_21635).
(8) Isopentenyl diphosphate <=> Dimethylallyl diphosphate (R01123, EC 5.3.3.2). Catalysed by isopentenyl-diphosphate Delta-isomerase: idi (KNV97_02525).

Reaction sequence 12 (genes listed for only part of it):
(1) 5-Phospho-alpha-D-ribose 1-diphosphate <=> 1-(5-Phospho-D-ribosyl)-ATP. 1-(5-Phospho-D-ribosyl)-ATP + Diphosphate <=> ATP + 5-Phospho-alpha-D-ribose 1-diphosphate (R01071, EC 2.4.2.17). Catalysed by ATP phosphoribosyltransferase: hisG (KNV97_09405).
(2) 1-(5-Phospho-D-ribosyl)-ATP <=> Phosphoribosyl-AMP. Reaction R04035.
(3) Phosphoribosyl-AMP <=> 5-(5-Phospho-D-ribosylaminoformimino)-1-(5-phosphoribosyl)-imidazole-4-carboxamide. Reaction R04037.
(4) 5-(5-Phospho-D-ribosylaminoformimino)-1-(5-phosphoribosyl)-imidazole-4-carboxamide <=> N-(5'-Phospho-D-1'-ribulosylformimino)-5-amino-1-(5''-phospho-D-ribosyl)-4-imidazolecarboxamide (R04640, EC 5.3.1.16). Catalysed by phosphoribosylformimino-5-aminoimidazole carboxamide ribotide isomerase: hisA (KNV97_09430).
(5) N-(5'-Phospho-D-1'-ribulosylformimino)-5-amino-1-(5''-phospho-D-ribosyl)-4-imidazolecarboxamide <=> D-erythro-1-(Imidazol-4-yl)glycerol 3-phosphate. N-(5'-Phospho-D-1'-ribulosylformimino)-5-amino-1-(5''-phospho-D-ribosyl)-4-imidazolecarboxamide + L-Glutamine <=> D-erythro-1-(Imidazol-4-yl)glycerol 3-phosphate + 1-(5'-Phosphoribosyl)-5-amino-4-imidazolecarboxamide + L-Glutamate (R04558, EC 4.3.2.10). Catalysed by imidazole glycerol-phosphate synthase subunit HisF: hisF (KNV97_09435).
(6) D-erythro-1-(Imidazol-4-yl)glycerol 3-phosphate <=> 3-(Imidazol-4-yl)-2-oxopropyl phosphate. D-erythro-1-(Imidazol-4-yl)glycerol 3-phosphate <=> 3-(Imidazol-4-yl)-2-oxopropyl phosphate + H2O (R03457, EC 4.2.1.19). Catalysed by imidazoleglycerol-phosphate dehydratase / histidinol-phosphatase: hisB (KNV97_09420).
(7) 3-(Imidazol-4-yl)-2-oxopropyl phosphate <=> L-Histidinol phosphate. Reaction R03243.
(8) L-Histidinol phosphate <=> L-Histidinol. L-Histidinol phosphate + H2O <=> L-Histidinol + Orthophosphate (R03013, EC 3.1.3.15). Catalysed by imidazoleglycerol-phosphate dehydratase / histidinol-phosphatase: hisB.
(9) L-Histidinol <=> L-Histidinal. L-Histidinol + NAD+ <=> L-Histidinal + NADH + H+ (R03012, EC 1.1.1.23). Catalysed by histidinol dehydrogenase: hisD (KNV97_09410).
(10) L-Histidinal <=> L-Histidine. L-Histidinal + H2O + NAD+ <=> L-Histidine + NADH + H+ (R01163, EC 1.1.1.23). Catalysed by histidinol dehydrogenase: hisD.

Reaction sequence 13 (genes listed for only part of it):
(1) Chorismate <=> Isochorismate. Reaction R01717.
(2) Isochorismate <=> 2-Succinyl-5-enolpyruvyl-6-hydroxy-3-cyclohexene-1-carboxylate. Isochorismate + 2-Oxoglutarate <=> 2-Succinyl-5-enolpyruvyl-6-hydroxy-3-cyclohexene-1-carboxylate + CO2 (R08165, EC 2.2.1.9). Catalysed by 2-succinyl-5-enolpyruvyl-6-hydroxy-3-cyclohexene-1-carboxylate synthase: KNV97_08215.
(3) 2-Succinyl-5-enolpyruvyl-6-hydroxy-3-cyclohexene-1-carboxylate <=> (1R,6R)-6-Hydroxy-2-succinylcyclohexa-2,4-diene-1-carboxylate. 2-Succinyl-5-enolpyruvyl-6-hydroxy-3-cyclohexene-1-carboxylate <=> (1R,6R)-6-Hydroxy-2-succinylcyclohexa-2,4-diene-1-carboxylate + Pyruvate (R08166, EC 4.2.99.20). Catalysed by 2-succinyl-6-hydroxy-2,4-cyclohexadiene-1-carboxylate synthase: menH (KNV97_08220).
(4) (1R,6R)-6-Hydroxy-2-succinylcyclohexa-2,4-diene-1-carboxylate <=> 2-Succinylbenzoate. 2-Succinylbenzoate + H2O <=> (1R,6R)-6-Hydroxy-2-succinylcyclohexa-2,4-diene-1-carboxylate (R04031, EC 4.2.1.113). Catalysed by o-succinylbenzoate synthase: menC (KNV97_08230).
(5) 2-Succinylbenzoate <=> 2-Succinylbenzoyl-CoA. ATP + 2-Succinylbenzoate + CoA <=> AMP + Diphosphate + 2-Succinylbenzoyl-CoA (R04030, EC 6.2.1.26). Catalysed by o-succinylbenzoate---CoA ligase: menE (KNV97_08235).
(6) 2-Succinylbenzoyl-CoA <=> 1,4-Dihydroxy-2-naphthoyl-CoA. 2-Succinylbenzoyl-CoA <=> 1,4-Dihydroxy-2-naphthoyl-CoA + H2O (R07263, EC 4.1.3.36). Catalysed by naphthoate synthase: menB (KNV97_08225).
(7) 1,4-Dihydroxy-2-naphthoyl-CoA <=> 1,4-Dihydroxy-2-naphthoate. 1,4-Dihydroxy-2-naphthoyl-CoA + H2O <=> 1,4-Dihydroxy-2-naphthoate + CoA (R07262, EC 3.1.2.28). Catalysed by 1,4-dihydroxy-2-naphthoyl-CoA hydrolase: KNV97_01525.
(8) 1,4-Dihydroxy-2-naphthoate + all-trans-Polyprenyl diphosphate <=> Demethylmenaquinol. Reaction R10757.
(9) Demethylmenaquinol <=> Menaquinol. Reaction R09736.

Reaction sequence 14 (genes listed for only part of it):
(1) Chorismate <=> 4-Hydroxybenzoate. 4-Hydroxybenzoate + Pyruvate <=> Chorismate (R01302, EC 4.1.3.40). Catalysed by chorismate lyase: KNV97_19405.
(2) 4-Hydroxybenzoate + all-trans-Polyprenyl diphosphate <=> 4-Hydroxy-3-polyprenylbenzoate. all-trans-Polyprenyl diphosphate + 4-Hydroxybenzoate <=> 4-Hydroxy-3-polyprenylbenzoate + Diphosphate (R05000, EC 2.5.1.39). Catalysed by 4-hydroxybenzoate polyprenyltransferase: ubiA (KNV97_19410).
(3) 4-Hydroxy-3-polyprenylbenzoate <=> 2-Polyprenylphenol. 2-Polyprenylphenol + CO2 <=> 4-Hydroxy-3-polyprenylbenzoate (R04985, EC 4.1.1.98). Catalysed by 4-hydroxy-3-polyprenylbenzoate decarboxylase: ubiD (KNV97_17580); flavin prenyltransferase: KNV97_02510, KNV97_20560.
(4) 2-Polyprenylphenol <=> 2-Polyprenyl-6-hydroxyphenol. Reaction R08768.
(5) 2-Polyprenyl-6-hydroxyphenol <=> 2-Polyprenyl-6-methoxyphenol. 2-Polyprenyl-6-hydroxyphenol + S-Adenosyl-L-methionine <=> 2-Polyprenyl-6-methoxyphenol + S-Adenosyl-L-homocysteine (R08769, EC 2.1.1.222). Catalysed by 2-polyprenyl-6-hydroxyphenyl methylase / 3-demethylubiquinone-9 3-methyltransferase: ubiG (KNV97_10260).
(6) 2-Polyprenyl-6-methoxyphenol <=> 2-Methoxy-6-all-trans-polyprenyl-1,4-benzoquinol. 2-Polyprenyl-6-methoxyphenol + Oxygen <=> 2-Methoxy-6-all-trans-polyprenyl-1,4-benzoquinol + H2O (R12658, EC 1.14.13.-). Catalysed by 2-octaprenyl-6-methoxyphenol hydroxylase: ubiH (KNV97_20925).
(7) 2-Methoxy-6-all-trans-polyprenyl-1,4-benzoquinol <=> 5-Methoxy-2-methyl-3-(all-trans-polyprenyl)benzene-1,4-diol. Reaction R09737.
(8) 5-Methoxy-2-methyl-3-(all-trans-polyprenyl)benzene-1,4-diol <=> 3-Demethylubiquinol. Reaction R12067.
(9) 3-Demethylubiquinol <=> Ubiquinol. S-Adenosyl-L-methionine + 3-Demethylubiquinol <=> S-Adenosyl-L-homocysteine + Ubiquinol (R12657, EC 2.1.1.64). Catalysed by 2-polyprenyl-6-hydroxyphenyl methylase / 3-demethylubiquinone-9 3-methyltransferase: ubiG.

Reaction sequence 15 (genes listed for only part of it):
(1) L-Aspartate <=> 4-Phospho-L-aspartate. ATP + L-Aspartate <=> ADP + 4-Phospho-L-aspartate (R00480, EC 2.7.2.4). Catalysed by bifunctional aspartokinase / homoserine dehydrogenase 1: thrA (KNV97_15605).
(2) 4-Phospho-L-aspartate <=> L-Aspartate 4-semialdehyde. Reaction R02291.
(3) L-Aspartate 4-semialdehyde <=> (2S,4S)-4-Hydroxy-2,3,4,5-tetrahydrodipicolinate. Reaction R10147.
(4) (2S,4S)-4-Hydroxy-2,3,4,5-tetrahydrodipicolinate <=> 2,3,4,5-Tetrahydrodipicolinate. 2,3,4,5-Tetrahydrodipicolinate + NAD+ + H2O <=> (2S,4S)-4-Hydroxy-2,3,4,5-tetrahydrodipicolinate + NADH + H+ (R04198, EC 1.17.1.8). Catalysed by 4-hydroxy-tetrahydrodipicolinate reductase: dapB (KNV97_15720). Alternatively: 2,3,4,5-Tetrahydrodipicolinate + NADP+ + H2O <=> (2S,4S)-4-Hydroxy-2,3,4,5-tetrahydrodipicolinate + NADPH + H+ (R04199, EC 1.17.1.8). Catalysed by 4-hydroxy-tetrahydrodipicolinate reductase: dapB.
(5) 2,3,4,5-Tetrahydrodipicolinate <=> LL-2,6-Diaminoheptanedioate. Reaction R07613.
(6) LL-2,6-Diaminoheptanedioate <=> meso-2,6-Diaminoheptanedioate (R02735, EC 5.1.1.7). Catalysed by diaminopimelate epimerase: dapF (KNV97_19270).
(7) meso-2,6-Diaminoheptanedioate <=> L-Lysine. meso-2,6-Diaminoheptanedioate <=> L-Lysine + CO2 (R00451, EC 4.1.1.20). Catalysed by diaminopimelate decarboxylase: lysA (KNV97_19265).

Reaction sequence 16 (genes listed for only part of it):
(1) L-Aspartate <=> 4-Phospho-L-aspartate. Reaction R00480 (thrA), as in step 1 of reaction sequence 15.
(2) 4-Phospho-L-aspartate <=> L-Aspartate 4-semialdehyde. Reaction R02291.
(3) L-Aspartate 4-semialdehyde <=> L-Homoserine. L-Homoserine + NAD+ <=> L-Aspartate 4-semialdehyde + NADH + H+ (R01773, EC 1.1.1.3). Catalysed by bifunctional aspartokinase / homoserine dehydrogenase 1: thrA. Alternatively: L-Homoserine + NADP+ <=> L-Aspartate 4-semialdehyde + NADPH + H+ (R01775, EC 1.1.1.3). Catalysed by bifunctional aspartokinase / homoserine dehydrogenase 1: thrA.
(4) L-Homoserine <=> O-Phospho-L-homoserine. ATP + L-Homoserine <=> ADP + O-Phospho-L-homoserine (R01771, EC 2.7.1.39). Catalysed by homoserine kinase: thrB (KNV97_15600).
(5) O-Phospho-L-homoserine <=> L-Threonine. O-Phospho-L-homoserine + H2O <=> L-Threonine + Orthophosphate (R01466, EC 4.2.3.1). Catalysed by threonine synthase: thrC (KNV97_15595).

Reaction sequence 17 (genes listed for only part of it):
(1) Ammonia <=> L-Glutamine. ATP + L-Glutamate + Ammonia <=> ADP + Orthophosphate + L-Glutamine (R00253, EC 6.3.1.2). Catalysed by glutamine synthetase: glnA (KNV97_19585).
(2) L-Glutamine <=> Carbamoyl phosphate. 2 ATP + L-Glutamine + HCO3- + H2O <=> 2 ADP + Orthophosphate + L-Glutamate + Carbamoyl phosphate (R00575, EC 6.3.5.5). Catalysed by carbamoyl-phosphate synthase large subunit: carB (KNV97_15710); carbamoyl-phosphate synthase small subunit: carA (KNV97_15715).
(3) Carbamoyl phosphate <=> L-Citrulline. Carbamoyl phosphate + L-Ornithine <=> Orthophosphate + L-Citrulline (R01398, EC 2.1.3.3). Catalysed by ornithine carbamoyltransferase: KNV97_20705.
(4) L-Citrulline <=> N-(L-Arginino)succinate. Reaction R01954.
(5) N-(L-Arginino)succinate <=> L-Arginine. N-(L-Arginino)succinate <=> Fumarate + L-Arginine (R01086, EC 4.3.2.1). Catalysed by argininosuccinate lyase / amino-acid N-acetyltransferase: argH (KNV97_20105).
(6) L-Arginine <=> CO2 + Ammonia. Reaction R13308.

Reaction sequence 18 (genes listed for only part of it):
(1) D-Glucose 1-phosphate <=> ADP-glucose. ATP + D-Glucose 1-phosphate <=> Diphosphate + ADP-glucose (R00948, EC 2.7.7.27). Catalysed by glucose-1-phosphate adenylyltransferase: glgC (KNV97_02290), glgC (KNV97_09505).
(2) ADP-glucose <=> Amylose. Reaction R02421.
(3) Amylose <=> Starch (R02110, EC 2.4.1.18). Catalysed by 1,4-alpha-glucan branching enzyme: glgB (KNV97_04370).
(4) Starch <=> Maltodextrin. Starch + n H2O <=> (n+1) Maltodextrin (R11261, EC 3.2.1.68). Catalysed by isoamylase: glgX (KNV97_04235).
(5) Maltodextrin <=> 1-alpha-D-[(1->4)-alpha-D-Glucosyl](n-1)-alpha-D-glucopyranoside. Reaction R01824.
(6) 1-alpha-D-[(1->4)-alpha-D-Glucosyl](n-1)-alpha-D-glucopyranoside <=> alpha,alpha-Trehalose. Reaction R11256.

Reaction sequence 19 (genes listed for only part of it):
(1) D-Glucose 1-phosphate <=> dTDP-glucose. dTTP + D-Glucose 1-phosphate <=> Diphosphate + dTDP-glucose (R02328, EC 2.7.7.24). Catalysed by glucose-1-phosphate thymidylyltransferase: rfbA (KNV97_17865).
(2) dTDP-glucose <=> dTDP-4-oxo-6-deoxy-D-glucose. dTDP-glucose <=> dTDP-4-oxo-6-deoxy-D-glucose + H2O (R06513, EC 4.2.1.46). Catalysed by dTDP-glucose 4,6-dehydratase: rfbB (KNV97_17870).
(3) dTDP-4-oxo-6-deoxy-D-glucose <=> dTDP-4-dehydro-beta-L-rhamnose. Reaction R06514.
(4) dTDP-4-dehydro-beta-L-rhamnose <=> dTDP-L-rhamnose. Reaction R02777.

Further reactions:
  3-Oxo-OPC8-CoA <=> OPC6-CoA. OPC6-CoA + Acetyl-CoA <=> CoA + 3-Oxo-OPC8-CoA (R07891, EC 2.3.1.16). Catalysed by acetyl-CoA acyltransferase: fadI (KNV97_13795), fadA (KNV97_18875).
  3-Oxo-OPC6-CoA <=> OPC4-CoA. OPC4-CoA + Acetyl-CoA <=> CoA + 3-Oxo-OPC6-CoA (R07895, EC 2.3.1.16). Catalysed by acetyl-CoA acyltransferase: fadI, fadA.
  3-Oxo-OPC4-CoA <=> (+)-7-Isojasmonic acid CoA. (+)-7-Isojasmonic acid CoA + Acetyl-CoA <=> CoA + 3-Oxo-OPC4-CoA (R07899, EC 2.3.1.16). Catalysed by acetyl-CoA acyltransferase: fadI, fadA.
  Acetyl-CoA <=> Acetoacetyl-CoA. 2 Acetyl-CoA <=> CoA + Acetoacetyl-CoA (R00238, EC 2.3.1.16, 2.3.1.9). Catalysed by acetyl-CoA C-acetyltransferase: KNV97_00555, KNV97_02265; acetyl-CoA acyltransferase: fadI, fadA.
  trans-Anhydromevalonate 5-phosphate <=> Isopentenyl phosphate. trans-Anhydromevalonate 5-phosphate <=> Isopentenyl phosphate + CO2 (R12895, EC 4.1.1.126). Catalysed by flavin prenyltransferase: KNV97_02510, KNV97_20560.
  Glyoxylate + L-Glutamate <=> 2-Oxoglutarate + Glycine. Glycine + 2-Oxoglutarate <=> Glyoxylate + L-Glutamate (R00372, EC 2.6.1.44). Catalysed by alanine-glyoxylate transaminase / serine-glyoxylate transaminase / serine-pyruvate transaminase: KNV97_17060.
  Glycine <=> L-Serine. 5,10-Methylenetetrahydrofolate + Glycine + H2O <=> Tetrahydrofolate + L-Serine (R00945, EC 2.1.2.1). Catalysed by glycine hydroxymethyltransferase: KNV97_14435.
  L-Serine + Glyoxylate <=> Hydroxypyruvate + Glycine (R00588, EC 2.6.1.45). Catalysed by alanine-glyoxylate transaminase / serine-glyoxylate transaminase / serine-pyruvate transaminase: KNV97_17060.
  Hydroxypyruvate <=> D-Glycerate. D-Glycerate + NAD+ <=> Hydroxypyruvate + NADH + H+ (R01388, EC 1.1.1.81). Catalysed by glyoxylate/hydroxypyruvate/2-ketogluconate reductase: KNV97_00140, KNV97_02540, KNV97_05940.
  Hydroxypyruvate <=> D-Glycerate. D-Glycerate + NADP+ <=> Hydroxypyruvate + NADPH + H+ (R01392, EC 1.1.1.79, 1.1.1.81). Catalysed by glyoxylate/hydroxypyruvate/2-ketogluconate reductase: KNV97_00140, KNV97_02540, KNV97_05940.
  Glycine <=> Ammonia. Glycine + Tetrahydrofolate + NAD+ <=> 5,10-Methylenetetrahydrofolate + Ammonia + CO2 + NADH + H+ (R01221, EC 1.4.1.27). Catalysed by glycine cleavage system P protein (glycine dehydrogenase): gcvP (KNV97_02925); dihydrolipoyl dehydrogenase: lpdA (KNV97_21215); glycine cleavage system H protein: gcvH (KNV97_02920).
  D-Mannose 6-phosphate <=> D-Mannose 1-phosphate (R01818, EC 5.4.2.8). Catalysed by phosphomannomutase: KNV97_03995.
  Uroporphyrinogen III <=> Precorrin 2. 2 S-Adenosyl-L-methionine + Uroporphyrinogen III <=> 2 S-Adenosyl-L-homocysteine + Precorrin 2 (R03194, EC 2.1.1.107). Catalysed by uroporphyrin-III C-methyltransferase: cobA (KNV97_01980), cobA (KNV97_02435), cobA (KNV97_20465).
  Anthraniloyl-CoA <=> 2-Methylquinolin-4-ol. Anthraniloyl-CoA + 2 Malonyl-CoA <=> 2-Methylquinolin-4-ol + 3 CO2 + 3 CoA (R12049, EC 2.3.1.-). Catalysed by acyl carrier protein: acpP (KNV97_08030).
  Indoleglycerol phosphate <=> Indole. Indoleglycerol phosphate <=> Indole + D-Glyceraldehyde 3-phosphate (R02340, EC 4.2.1.20). Catalysed by tryptophan synthase alpha chain: trpA; tryptophan synthase beta chain: trpB.

The pathway described above: Biosynthesis of secondary metabolites - Vibrio ostreae
KEGG pathway vos01110
Class: Pathway map
